Fatty acid biosynthesis in Homo sapiens
Subsystem of blankName (saracardoso/Metabolic_Models), a genome-scale metabolic model of Homo sapiens. It holds 62 reactions and 22 genes.

reaction | equation | compartment | EC | gene rule | PMID
MAR00709 | H2O + palmitoyl-CoA => CoA + H+ + palmitate | peroxisome | 3.1.2.2, 3.1.2.22 | ACOT7 or ACOT2 or PPT1 or BAAT or ACOT4 or ACOT1 or ACOT6 or PPT2 or EGFL8 | 10092594, 6151837 Closed in the default model.
MAR02172 | dodecanoyl-[ACP] + H2O => [ACP] + H+ + lauric acid | cytosol | 3.1.2.14, 3.1.2.21 | OLAH or FASN | - Closed in the default model.
MAR02150 | [ACP] + acetyl-CoA => acetyl-[ACP] + CoA | cytosol | 2.3.1.85 | FASN | 11750882, 4452359, 6137188, 7567999, 7834997, 8962082 Closed in the default model.
MAR02151 | [ACP] + malonyl-CoA => CoA + malonyl-[ACP] | cytosol | 2.3.1.85, 2.3.1.39 | MCAT or FASN | 11750882, 12882974, 4452359, 6137188, 7567999, 7834997, 8962082 Closed in the default model.
3-Oxoacyl-Acp Synthase, Mitochondrial Polyunsaturated Fatty Acid Biosynthesis | H+ + hexadecanoyl-[ACP] + malonyl-[ACP] => [ACP] + CO2 + 3-Oxostearoyl-ACP | cytosol | 2.3.1.85 | OXSM | 11750882, 4452359, 6137188, 7567999, 7834997, 8962082 Closed in the default model.
Fatty Acid Synthase Polyunsaturated Fatty Acid Biosynthesis | H+ + NADPH + 3-Oxostearoyl-ACP => NADP+ + 3-Hydroxystearoyl-ACP | cytosol | 2.3.1.85 | FASN | 11750882, 4452359, 6137188, 7567999, 7834997, 8962082 Closed in the default model.
Fatty Acid Synthase Polyunsaturated Fatty Acid Biosynthesis | 3-Hydroxystearoyl-ACP => H2O + (2E)-Octadecenoyl-ACP | cytosol | 2.3.1.85 | FASN | 7567999 Closed in the default model.
Fatty Acid Synthase Polyunsaturated Fatty Acid Biosynthesis | H+ + NADPH + (2E)-Octadecenoyl-ACP => NADP+ + Stearoyl-ACP | cytosol | 2.3.1.85 | FASN | 7567999 Closed in the default model.
Oleoyl-Acp Hydrolase | H2O + Stearoyl-ACP => [ACP] + H+ + stearate | cytosol | 2.3.1.85 | OLAH | 7567999 Closed in the default model.
MAR02177 | H2O + tetradecanoyl-[ACP] => [ACP] + H+ + myristic acid | cytosol | 3.1.2.14, 2.3.1.85 | OLAH or FASN | - Closed in the default model.
MAR02182 | H2O + hexadecanoyl-[ACP] => [ACP] + H+ + palmitate | cytosol | 3.1.2.14, 2.3.1.85 | OLAH or FASN | 7567999 Closed in the default model.
Fas180 | 3 H+ + malonyl-CoA + 2 NADPH + palmitate => CO2 + CoA + H2O + 2 NADP+ + stearate | cytosol | 2.7.1.91 | - | 22041191 Closed in the default model.
MAR02248 | H2O + tridecanoyl-[ACP] => [ACP] + H+ + tridecylic acid | cytosol | 3.1.2.14, 2.3.1.85 | OLAH or FASN | - Closed in the default model.
MAR02253 | H2O + pentadecanoyl-[ACP] => [ACP] + H+ + pentadecylic acid | cytosol | 3.1.2.14, 2.3.1.85 | OLAH or FASN | - Closed in the default model.
MAR02258 | H2O + heptadecanoyl-[ACP] => [ACP] + H+ + margaric acid | cytosol | 3.1.2.14, 2.3.1.85 | OLAH or FASN | - Closed in the default model.
Fatty Acyl Coenzyme A Desaturase (N-C18:2CoA -> N-C18:3CoA) | H+ + linolenoyl-CoA + NADH + O2 => (6Z,9Z,12Z,15Z)-octadecatetraenoyl-CoA + 2 H2O + NAD+ | cytosol | 1.14.19.1 | FADS2 | - Closed in the default model.
Fatty-Acyl Coenzyme A Elongation (N-C20:4CoA) | (6Z,9Z,12Z,15Z)-octadecatetraenoyl-CoA + 5 H+ + malonyl-CoA + 4 NADPH + O2 => (8Z,11Z,14Z,17Z)-eicosatetraenoyl-CoA + CO2 + CoA + 3 H2O + 4 NADP+ | cytosol | 2.3.1.86 | ELOVL5 or ELOVL4 or ELOVL6 or ELOVL2 | 11138005, 15189125 Closed in the default model.
Fatty Acyl Coenzyme A Desaturase (N-C20:4CoA -> N-C20:5CoA) | (8Z,11Z,14Z,17Z)-eicosatetraenoyl-CoA + H+ + NADH + O2 => (5Z,8Z,11Z,14Z,17Z)-eicosapentaenoyl-CoA + 2 H2O + NAD+ | cytosol | 1.14.19.1 | FADS1 | - Closed in the default model.
Fatty-Acyl Coenzyme A Elongation (N-C20:5CoA) | (5Z,8Z,11Z,14Z,17Z)-eicosapentaenoyl-CoA + 5 H+ + malonyl-CoA + 4 NADPH + O2 => (7Z,10Z,13Z,16Z,19Z)-docosapentaenoyl-CoA + CO2 + CoA + 3 H2O + 4 NADP+ | cytosol | 2.3.1.86 | ELOVL5 or ELOVL4 or ELOVL6 or ELOVL2 | 11138005, 15189125 Closed in the default model.
Fatty Acyl Coenzyme A Desaturase (N-C18:2CoA -> N-C18:3CoA) | H+ + linoleoyl-CoA + NADH + O2 => gamma-linolenoyl-CoA + 2 H2O + NAD+ | cytosol | 1.14.99.25 | FADS2 or FADS1 | - Closed in the default model.
Fatty-Acyl Coenzyme A Elongation (N-C18:3CoA) | gamma-linolenoyl-CoA + 5 H+ + malonyl-CoA + 4 NADPH + O2 => CO2 + CoA + dihomo-gamma-linolenoyl-CoA + 3 H2O + 4 NADP+ | cytosol | 2.3.1.86 | ELOVL5 or ELOVL4 or ELOVL6 or ELOVL2 | 11138005, 15189125 Closed in the default model.
Fatty Acyl Coenzyme A Desaturase (N-C20:3CoA -> N-C20:4CoA) | dihomo-gamma-linolenoyl-CoA + H+ + NADH + O2 => arachidonyl-CoA + 2 H2O + NAD+ | cytosol | 1.14.19.1 | FADS1 | - Closed in the default model.
Fatty-Acyl Coenzyme A Elongation (N-C20:4CoA) | arachidonyl-CoA + 5 H+ + malonyl-CoA + 4 NADPH + O2 => (7Z,10Z,13Z,16Z)-docosatetraenoyl-CoA + CO2 + CoA + 3 H2O + 4 NADP+ | cytosol | 2.3.1.86 | ELOVL5 or ELOVL4 or ELOVL6 or ELOVL2 | 11138005, 15189125 Closed in the default model.
Fatty Acyl Coenzyme A Desaturase (N-C22:4CoA -> N-C22:5CoA) | H+ + NADH + O2 + (7Z,10Z,13Z,16Z)-docosatetraenoyl-CoA => (4Z,7Z,10Z,13Z,16Z)-docosapentaenoyl-CoA + 2 H2O + NAD+ | peroxisome | 1.14.19.1 | - | -
Fatty Acyl Coenzyme A Desaturase (N-C22:5CoA -> N-C22:6CoA) | H+ + NADH + O2 + (7Z,10Z,13Z,16Z,19Z)-docosapentaenoyl-CoA => (4Z,7Z,10Z,13Z,16Z,19Z)-docosahexaenoyl-CoA + 2 H2O + NAD+ | peroxisome | 1.14.19.1 | - | -
Fatty Acyl Coenzyme A Synthase (N-C8:0CoA), Lumped Reaction | acetyl-CoA + 9 H+ + 3 malonyl-CoA + 6 NADPH => 3 CO2 + 3 CoA + 3 H2O + 6 NADP+ + octanoyl-CoA | cytosol | 2.3.1.86 | FASN | 11756679, 15507492, 2669958 Closed in the default model.
Fatty Acyl Coenzyme A Synthase (N-C10:0CoA) | 3 H+ + malonyl-CoA + 2 NADPH + octanoyl-CoA => CO2 + CoA + decanoyl-CoA + H2O + 2 NADP+ | cytosol | 2.3.1.86 | - | 11756679, 15507492, 2669958 Closed in the default model.
Fatty-Acyl Coenzyme A Synthase (N-C12:0CoA) | decanoyl-CoA + 3 H+ + malonyl-CoA + 2 NADPH => CO2 + CoA + H2O + lauroyl-CoA + 2 NADP+ | cytosol | 2.3.1.86 | - | 11756679, 15507492
Fatty-Acyl Coenzyme A Synthase (N-C14:0CoA) | 3 H+ + lauroyl-CoA + malonyl-CoA + 2 NADPH => CO2 + CoA + H2O + myristoyl-CoA + 2 NADP+ | cytosol | 2.3.1.86 | - | 11756679, 15507492, 2669958
Fatty-Acyl Coenzyme A Synthase (N-C16:0CoA) | 3 H+ + malonyl-CoA + myristoyl-CoA + 2 NADPH => CO2 + CoA + H2O + 2 NADP+ + palmitoyl-CoA | cytosol | 2.3.1.86 | - | 11756679, 15507492, 2669958 Closed in the default model.
Palmitoyl Coenzyme A Desaturase (N-C16:0CoA -> N-C16:1CoA) | H+ + NADH + O2 + palmitoyl-CoA => 2 H2O + NAD+ + palmitoleoyl-CoA | cytosol | 1.14.19.1 | SCD | 14967823 Closed in the default model.
RE3241C | H+ + malonyl-CoA + palmitoleoyl-CoA => CO2 + CoA + 3-Oxo-Cis-9-Octadecenoyl Coenzyme A | cytosol | 2.3.1.16 | ELOVL5 or ELOVL4 or ELOVL6 or ELOVL2 | 10970790 Closed in the default model.
RE3242C | H+ + NADPH + 3-Oxo-Cis-9-Octadecenoyl Coenzyme A => NADP+ + 3(S)-Hydroxy-Cis-9-Octadecenoyl Coenzyme A | cytosol | 2.3.1.16 | - | 10970790 Closed in the default model.
RE3243C | 3(S)-Hydroxy-Cis-9-Octadecenoyl Coenzyme A => H2O + Trans,Cis-2,9-Octadecadienoyl Coenzyme A | cytosol | 4.2.1.17 | - | 10970790, 11567032, 2114179 Closed in the default model.
RE3244C | H+ + NADPH + Trans,Cis-2,9-Octadecadienoyl Coenzyme A => NADP+ + oleoyl-CoA | cytosol | 5.1.99.4 | - | 10970790 Closed in the default model.
Fatty Acyl Coenzyme A Desaturase (N-C18:1CoA -> N-C18:2CoA) | H+ + NADH + O2 + oleoyl-CoA => (6Z,9Z)-octadecadienoyl-CoA + 2 H2O + NAD+ | cytosol | 1.14.99.25 | FADS2 | -
Fatty-Acyl Coenzyme A Synthase (N-C18:0CoA) | 3 H+ + malonyl-CoA + 2 NADPH + palmitoyl-CoA => CO2 + CoA + H2O + 2 NADP+ + stearoyl-CoA | cytosol | 2.3.1.86 | - | 11756679, 15507492, 2669958 Closed in the default model.
Stearoyl Coenzyme A Desaturase (N-C18:0CoA -> N-C18:1CoA) | H+ + NADH + O2 + stearoyl-CoA => 2 H2O + NAD+ + oleoyl-CoA | cytosol | 1.14.19.1 | SCD | 14967823 Closed in the default model.
Stearoyl Coenzyme A Desaturase (N-C18:0CoA -> N-C18:1CoA) | H+ + NADH + O2 + stearoyl-CoA => 2 H2O + NAD+ + 11-Octadecenoyl Coenzyme A | cytosol | 1.14.19.1 | SCD | 14967823
Fatty Acyl Coenzyme A Desaturase (N-C18:1CoA -> N-C18:2CoA) | H+ + NADH + O2 + 11-Octadecenoyl Coenzyme A => (6Z,9Z)-octadecadienoyl-CoA + 2 H2O + NAD+ | cytosol | 1.14.19.1 | FADS2 | - Closed in the default model.
Stearoyl Coenzyme A Desaturase (N-C18:0CoA -> N-C18:1CoA) | H+ + NADH + O2 + stearoyl-CoA => (2E)-octadecenoyl-CoA + 2 H2O + NAD+ | cytosol | 1.14.19.1 | SCD | 14967823 Closed in the default model.
Fatty Acyl Coenzyme A Desaturase (N-C18:1CoA -> N-C18:2CoA) | (2E)-octadecenoyl-CoA + H+ + NADH + O2 => (6Z,9Z)-octadecadienoyl-CoA + 2 H2O + NAD+ | cytosol | 1.14.99.25 | FADS2 | - Closed in the default model.
Desaturation of Myristic Acid to 9-Tetradecenoic Acid | H+ + myristoyl-CoA + NADH + O2 => 2 H2O + NAD+ + Tetradecenoyl Coenzyme A (N-C14:1) | cytosol | 1.14.19.1 | FADS2 | - Closed in the default model.
B-Ketoacyl Synthetase (Palmitate, N-C16:0) | acetyl-CoA + 20 H+ + 7 malonyl-CoA + 14 NADPH => 7 CO2 + 8 CoA + 6 H2O + 14 NADP+ + palmitate | cytosol | 2.3.1.85 | - | 11756679, 15507492, 2669958 Closed in the default model.
(3R)-3-Hydroxytetradecanoyl-[Acyl-Carrier-Protein]:NADP+ Oxidoreductase Fatty Acid Biosynthesis | HMA + NADP+ => 3-oxotetradecanoyl-[ACP] + H+ + NADPH | cytosol | 2.3.1.85 | FASN | 11750882, 4452359, 6137188, 7567999, 7834997, 8962082 Closed in the default model.
RE0569E | H+ + malonyl-CoA + eicosanoyl-CoA => CO2 + CoA + 3-oxodocosanoyl-CoA | extracellular | - | LOXL2 | 10479480 Closed in the default model.
RE3241R | H+ + malonyl-CoA + palmitoleoyl-CoA => CO2 + CoA + 3-Oxo-Cis-9-Octadecenoyl Coenzyme A | endoplasmic reticulum | 2.3.1.16 | ELOVL5 or ELOVL1 or ELOVL6 or ELOVL2 | 10970790
RE3242R | H+ + NADPH + 3-Oxo-Cis-9-Octadecenoyl Coenzyme A <=> NADP+ + 3(S)-Hydroxy-Cis-9-Octadecenoyl Coenzyme A | endoplasmic reticulum | 4.2.1.17 | ELOVL1 | 10970790
RE3243R | 3(S)-Hydroxy-Cis-9-Octadecenoyl Coenzyme A <=> H2O + Trans,Cis-2,9-Octadecadienoyl Coenzyme A | endoplasmic reticulum | 4.2.1.17 | ELOVL1 | 10970790, 11567032, 2114179
RE3244R | H+ + NADPH + Trans,Cis-2,9-Octadecadienoyl Coenzyme A <=> NADP+ + oleoyl-CoA | endoplasmic reticulum | - | ELOVL1 | 10970790
RE3224R | H+ + malonyl-CoA + oleoyl-CoA => CO2 + CoA + 3-oxo-11-cis-eicosenoyl-CoA | endoplasmic reticulum | - | ELOVL5 or ELOVL1 or ELOVL6 or ELOVL2 | 10970790
RE3227R | H+ + NADPH + 3-oxo-11-cis-eicosenoyl-CoA <=> NADP+ + 3(S)-hydroxy-11-cis-eicosenoyl-CoA | endoplasmic reticulum | - | ELOVL1 | 10970790
RE3228R | 3(S)-hydroxy-11-cis-eicosenoyl-CoA <=> H2O + trans,cis-2,11-eicosadienoyl-CoA | endoplasmic reticulum | - | ELOVL1 | 10970790
RE3229R | H+ + NADPH + trans,cis-2,11-eicosadienoyl-CoA <=> (11Z)-eicosenoyl-CoA + NADP+ | endoplasmic reticulum | - | ELOVL1 | 10970790
RE3225R | (11Z)-eicosenoyl-CoA + H+ + malonyl-CoA => CO2 + CoA + 3-oxo-13cis-docosenoyl-CoA | endoplasmic reticulum | - | ELOVL5 or ELOVL1 or ELOVL6 or ELOVL2 | 10970790
RE3230R | H+ + NADPH + 3-oxo-13cis-docosenoyl-CoA <=> NADP+ + 3(S)-hydroxy-13-cis-docosenoyl-CoA | endoplasmic reticulum | - | ELOVL1 | 10970790
RE3231R | 3(S)-hydroxy-13-cis-docosenoyl-CoA <=> H2O + trans,cis-2,13-docosadienoyl-CoA | endoplasmic reticulum | - | ELOVL1 | 10970790
RE3232R | H+ + NADPH + trans,cis-2,13-docosadienoyl-CoA <=> (13Z)-docosenoyl-CoA + NADP+ | endoplasmic reticulum | - | ELOVL1 | 10970790
RE3226R | (13Z)-docosenoyl-CoA + H+ + malonyl-CoA => CO2 + CoA + 3-oxo-cis-15-tetracosaenoyl-CoA | endoplasmic reticulum | - | ELOVL5 or ELOVL1 or ELOVL6 or ELOVL2 | 10970790
RE3234R | H+ + NADPH + 3-oxo-cis-15-tetracosaenoyl-CoA <=> NADP+ + 3(S)-hydroxy-cis-15-tetracosaenoyl-CoA | endoplasmic reticulum | 1.1.1.35 | ELOVL1 | 10970790
RE3235R | 3(S)-hydroxy-cis-15-tetracosaenoyl-CoA <=> H2O + trans,cis-2,15-tetracosadienoyl-CoA | endoplasmic reticulum | 1.1.1.35 | ELOVL1 | 10970790
RE3236R | H+ + NADPH + trans,cis-2,15-tetracosadienoyl-CoA <=> (15Z)-tetracosenoyl-CoA + NADP+ | endoplasmic reticulum | - | ELOVL1 | 10970790

Genes: ACOT7, ACOT2, PPT1, BAAT, ACOT4, ACOT1, ACOT6, PPT2, EGFL8, FASN, MCAT, OLAH, SCD, FADS2, FADS1, ELOVL5, ELOVL4, ELOVL6, ELOVL2, OXSM, LOXL2, ELOVL1